One subsystem of bin74.mdl (vicru93/Community-scale-metabolic-modelling-in-AD), a genome-scale metabolic model of an organism or community that the file does not name: 13 reactions and 28 genes.
The model file names no subsystems; reactions are grouped by the subsystem or pathway that their identifiers have in BiGG, VMH, KEGG or MetaCyc, so a group may be only a fragment of its pathway.

reaction | equation | compartment | EC | gene rule | PMID
ATP:L-aspartate 4-phosphotransferase | ATP + L-Aspartate <-> ADP + 4-Phospho-L-aspartate | cytosol | 2.7.2.4 | bin74.fa_assembly.RAST.CDS.1150 and bin74.fa_assembly.RAST.CDS.1150_mRNA | -
L-Aspartate-4-semialdehyde:NADP+ oxidoreductase (phosphorylating) | NADPH + H+ + 4-Phospho-L-aspartate -> NADP + Phosphate + L-Aspartate4-semialdehyde | cytosol | 1.2.1.11 | bin74.fa_assembly.RAST.CDS.3792 and bin74.fa_assembly.RAST.CDS.3792_mRNA | -
L-Homoserine:NAD+ oxidoreductase | NAD + L-Homoserine <-> NADH + H+ + L-Aspartate4-semialdehyde | cytosol | 1.1.1.3 | bin74.fa_assembly.RAST.CDS.2748 and bin74.fa_assembly.RAST.CDS.2748_mRNA | -
L-Homoserine:NADP+ oxidoreductase | NADP + L-Homoserine <-> NADPH + H+ + L-Aspartate4-semialdehyde | cytosol | 1.1.1.3 | bin74.fa_assembly.RAST.CDS.2748 and bin74.fa_assembly.RAST.CDS.2748_mRNA | -
O-phospho-L-serine phosphohydrolase | H2O + phosphoserine -> Phosphate + L-Serine | cytosol | 3.1.3.3 | bin74.fa_assembly.RAST.CDS.53 and bin74.fa_assembly.RAST.CDS.53_mRNA and bin74.fa_assembly.RAST.CDS.52_mRNA and bin74.fa_assembly.RAST.CDS.1708 and bin74.fa_assembly.RAST.CDS.52 and bin74.fa_assembly.RAST.CDS.1708_mRNA | -
5,10-Methylenetetrahydrofolate:glycine hydroxymethyltransferase | H2O + Glycine + 5-10-Methylenetetrahydrofolate <-> L-Serine + Tetrahydrofolate | cytosol | 2.1.2.1 | bin74.fa_assembly.RAST.CDS.1568_mRNA and bin74.fa_assembly.RAST.CDS.1568 | -
L-Serine:glyoxylate aminotransferase | Glyoxalate + L-Serine <-> Glycine + Hydroxypyruvate | cytosol | 2.6.1.45 | bin74.fa_assembly.RAST.CDS.1633 and bin74.fa_assembly.RAST.CDS.1633_mRNA | -
L-serine hydro-lyase [adding 1-C-(indol-3-yl)glycerol 3-phosphate; L-tryptophan and glyceraldehyde-3-phosphate-forming] | L-Serine + Indoleglycerol phosphate -> H2O + L-Tryptophan + Glyceraldehyde3-phosphate | cytosol | 4.2.1.20 | bin74.fa_assembly.RAST.CDS.1375_mRNA and bin74.fa_assembly.RAST.CDS.1375 and bin74.fa_assembly.RAST.CDS.1374_mRNA and bin74.fa_assembly.RAST.CDS.1374 | -
O-phospho-L-homoserine phosphate-lyase (adding water;L-threonine-forming) | H2O + O-Phospho-L-homoserine -> Phosphate + L-Threonine | cytosol | 4.2.3.1, 4.2.99.2 | bin74.fa_assembly.RAST.CDS.500 and bin74.fa_assembly.RAST.CDS.500_mRNA | -
3-Phospho-D-glycerate:NAD+ 2-oxidoreductase | NAD + 3-Phosphoglycerate <-> NADH + H+ + 3-Phosphonooxypyruvate | cytosol | 1.1.1.95 | bin74.fa_assembly.RAST.CDS.955 and bin74.fa_assembly.RAST.CDS.955_mRNA | -
3-Phosphoserine:2-oxoglutarate aminotransferase | 2-Oxoglutarate + phosphoserine <-> L-Glutamate + 3-Phosphonooxypyruvate | cytosol | 2.6.1.52 | bin74.fa_assembly.RAST.CDS.2044_mRNA and bin74.fa_assembly.RAST.CDS.2044 | -
Glycine:2-oxoglutarate aminotransferase | L-Glutamate + Glyoxalate -> 2-Oxoglutarate + Glycine | cytosol | 2.6.1.44, 2.6.1.4 | - | -
choline dehydrogenase | NAD + Choline <-> NADH + H+ + Betaine aldehyde | cytosol | 1.1.1.1 | bin74.fa_assembly.RAST.CDS.3256_mRNA and bin74.fa_assembly.RAST.CDS.3256 | -

Subsystem: Glycine, serine and threonine metabolism